# Oxidative phosphorylation - Lactococcus lactis subsp. lactis IO-1
KEGG pathway lls00190
Organism: Lactococcus lactis subsp. lactis IO-1 (Prokaryotes > Bacteria > Bacilli > Lactococcus)
Derived from the reference map by orthology, which does not show that the pathway is active here.
Class: Metabolism > Energy metabolism

Genes:
noxA (lilo_0759): NADH dehydrogenase [K03885; EC 1.6.5.9]
noxB (lilo_0760): NADH dehydrogenase [K03885; EC 1.6.5.9]
cydA (lilo_0637): cytochrome bd-I oxidase subunit I [K00425; EC 7.1.1.7]
cydB (lilo_0638): cytochrome d ubiquinol oxidase subunit II [K00426; EC 7.1.1.7]
atpA (lilo_1747): ATP synthase alpha subunit [K02111; EC 7.1.2.2, 7.2.2.1]
atpD (lilo_1745): ATP synthase alpha subunit [K02112; EC 7.1.2.2, 7.2.2.1]
atpG (lilo_1746): ATP synthase gamma subunit [K02115]
atpH (lilo_1748): ATP synthase delta subunit [K02113]
atpE (lilo_1744): ATP synthase epsilon subunit [K02114]
atpB (lilo_1750): ATP synthase subunit a [K02108]
atpF (lilo_1749): ATP synthase subunit b [K02109]
atpE (lilo_1751): F0F1-type ATP synthase C subunit [K02110]
yshC (lilo_1795): inorganic pyrophosphatase [K15986; EC 3.6.1.1]

Modules complete in this genome:
F-type ATPase, prokaryotes and chloroplasts (M00157)
